One subsystem of Generated by homology with MetaCyc database (JunGeng/Microbiota-D3), a genome-scale metabolic model of Anaerostipes caccae L1-92: 5 reactions and 5 genes.

1. glutamate-1-semialdehyde aminotransferase;glutamate-1-semialdehyde 2,1-aminomutase, EC 5.4.3.8
   (S)-4-amino-5-oxopentanoate -> 5-aminolevulinate  (system)
   Genes: WP_039946681.1
   Rhea 14265; KEGG R02272

2. porphobilinogen synthase, EC 4.2.1.24
   2 5-aminolevulinate -> porphobilinogen + H+ + 2 H2O  (system)
   Genes: WP_006567062.1
   Rhea 24064; KEGG R00036

3. porphobilinogen deaminase;hydroxymethylbilane synthase, EC 2.5.1.61
   4 porphobilinogen + H2O -> 4 ammonium + preuroporphyrinogen  (system)
   Genes: WP_006567063.1
   Rhea 13185; KEGG R00084

4. glutamatemdashtRNA ligase;glutamyl-tRNAGlu synthetase, EC 6.1.1.17
   ATP + L-glutamate + GLT-tRNAs -> AMP + Charged-GLT-tRNAs + diphosphate  (system)
   Genes: WP_039947103.1
   Rhea 23541; KEGG R05578

5. glutamyl-tRNA reductase, EC 1.2.1.70
   Charged-GLT-tRNAs + NADPH + H+ -> GLT-tRNAs + (S)-4-amino-5-oxopentanoate + NADP+  (system)
   Genes: WP_006567065.1
   Rhea 12346; KEGG R04109

Subsystem: tetrapyrrole biosynthesis I (from glutamate)